One subsystem of Lactobacillus selangorensis strain ATCC BAA-66 (Tjmoutinho/Lactobacillus), a genome-scale metabolic model of Lactobacillus selangorensis: 3 reactions and 2 genes.
The model file names no subsystems; reactions are grouped by the subsystem or pathway that their identifiers have in BiGG, VMH, KEGG or MetaCyc, so a group may be only a fragment of its pathway.

reaction | equation | compartment | EC | gene rule | PMID
ATP:riboflavin 5'-phosphotransferase | ATP + Riboflavin ⇌ ADP + FMN + H+ | cytosol | 2.7.1.26 | 81857_._3_._peg_._489 and 81857_._3_._peg_._489 | -
ATP:FMN adenylyltransferase | ATP + FMN → PPi + FAD | cytosol | 2.7.7.2 | 81857_._3_._peg_._489 and 81857_._3_._peg_._489 | -
2,5-Diamino-6-hydroxy-4-(5-phosphoribosylamino)-pyrimidine 2-aminohydrolase | H2O + H+ + 2,5-Diamino-6-(5'-phosphoribosylamino)-4-pyrimidineone → NH3 + 5-Amino-6--5-phosphoribosylaminouracil | cytosol | 3.5.4.26 | 81857_._3_._peg_._574 | -

Genes: 81857_._3_._peg_._489, 81857_._3_._peg_._574

Subsystem: Riboflavin metabolism